# Riboflavin metabolism - Bacillus licheniformis DSM 13 = ATCC 14580
KEGG pathway bld00740
Organism: Bacillus licheniformis DSM 13 = ATCC 14580 (Prokaryotes > Bacteria > Bacilli > Bacillus)
Projected from a reference pathway through KEGG orthologs, so not all of it need apply to this organism.
Class: Metabolism > Metabolism of cofactors and vitamins

## Riboflavin biosynthesis, plants and bacteria, GTP => riboflavin/FMN/FAD (module M00125, complete in this genome)
(1) GTP => 2,5-Diamino-6-(5-phospho-D-ribosylamino)pyrimidin-4(3H)-one. GTP + 4 H2O <=> Formate + 2,5-Diamino-6-(5-phospho-D-ribosylamino)pyrimidin-4(3H)-one + 2 Orthophosphate (R00425, EC 3.5.4.25). Catalysed by 3,4-dihydroxy 2-butanone 4-phosphate synthase / GTP cyclohydrolase II: ribA (BLi02473).
(2) 2,5-Diamino-6-(5-phospho-D-ribosylamino)pyrimidin-4(3H)-one => 5-Amino-6-(5'-phosphoribosylamino)uracil. 2,5-Diamino-6-(5-phospho-D-ribosylamino)pyrimidin-4(3H)-one + H2O <=> 5-Amino-6-(5'-phosphoribosylamino)uracil + Ammonia (R03459, EC 3.5.4.26). Catalysed by diaminohydroxyphosphoribosylaminopyrimidine deaminase / 5-amino-6-(5-phosphoribosylamino)uracil reductase: ribD (BLi02475).
(3) 5-Amino-6-(5'-phosphoribosylamino)uracil => 5-Amino-6-(5'-phospho-D-ribitylamino)uracil. 5-Amino-6-(5'-phospho-D-ribitylamino)uracil + NADP+ <=> 5-Amino-6-(5'-phosphoribosylamino)uracil + NADPH + H+ (R03458, EC 1.1.1.193). Catalysed by diaminohydroxyphosphoribosylaminopyrimidine deaminase / 5-amino-6-(5-phosphoribosylamino)uracil reductase: ribD.
(4) 5-Amino-6-(5'-phospho-D-ribitylamino)uracil => 5-Amino-6-(1-D-ribitylamino)uracil. 5-Amino-6-(5'-phospho-D-ribitylamino)uracil + H2O <=> 5-Amino-6-(1-D-ribitylamino)uracil + Orthophosphate (R07280, EC 3.1.3.104). Catalysed by 5-amino-6-(5-phospho-D-ribitylamino)uracil phosphatase: ycsE (BLi00497), yitU (BLi01203), ywtE (BLi03834).
(5) New starting compound: D-Ribulose 5-phosphate => L-3,4-Dihydroxybutan-2-one 4-phosphate. D-Ribulose 5-phosphate <=> L-3,4-Dihydroxybutan-2-one 4-phosphate + Formate (R07281, EC 4.1.99.12). Catalysed by 3,4-dihydroxy 2-butanone 4-phosphate synthase / GTP cyclohydrolase II: ribA.
(6) 5-Amino-6-(1-D-ribitylamino)uracil + L-3,4-Dihydroxybutan-2-one 4-phosphate => 6,7-Dimethyl-8-(D-ribityl)lumazine. 5-Amino-6-(1-D-ribitylamino)uracil + L-3,4-Dihydroxybutan-2-one 4-phosphate <=> 6,7-Dimethyl-8-(D-ribityl)lumazine + 2 H2O + Orthophosphate (R04457, EC 2.5.1.78). Catalysed by 6,7-dimethyl-8-ribityllumazine synthase: ribH (BLi02472).
(7) 6,7-Dimethyl-8-(D-ribityl)lumazine => Riboflavin. 2 6,7-Dimethyl-8-(D-ribityl)lumazine <=> Riboflavin + 5-Amino-6-(1-D-ribitylamino)uracil (R00066, EC 2.5.1.9). Catalysed by riboflavin synthase: ribE (BLi02474).
(8) Riboflavin => FMN. ATP + Riboflavin <=> ADP + FMN (R00549, EC 2.7.1.26). Catalysed by riboflavin kinase / FMN adenylyltransferase: ribC (BLi01892).
(9) FMN => FAD. ATP + FMN <=> Diphosphate + FAD (R00161, EC 2.7.7.2). Catalysed by riboflavin kinase / FMN adenylyltransferase: ribC.

## Further reactions
FMN => Reduced FMN. Reduced FMN + NAD+ <=> FMN + NADH + H+ (R05705, EC 1.5.1.39). Catalysed by FMN reductase [NAD(P)H]: nfrA1 (BLi00470).
Dimethylallyl phosphate + Reduced FMN => Prenylated FMNH2. Dimethylallyl phosphate + Reduced FMN <=> Prenylated FMNH2 + Orthophosphate (R11225, EC 2.5.1.129). Catalysed by flavin prenyltransferase: bsdB (BLi00426).
FMN => Reduced FMN. Reduced FMN + NADP+ <=> FMN + NADPH + H+ (R05706, EC 1.5.1.38, 1.5.1.39). Catalysed by FMN reductase (NADPH): nfrA2 (BLi04022); FMN reductase [NAD(P)H]: nfrA1.
Dimethylallyl diphosphate => Dimethylallyl phosphate. Dimethylallyl diphosphate + H2O <=> Dimethylallyl phosphate + Orthophosphate (R12896, EC 3.6.1.-). Catalysed by ADP-ribose diphosphatase: nudF (BLi02512).
Prenol => Dimethylallyl phosphate. Prenol + ATP <=> Dimethylallyl phosphate + ADP (R12897, EC 2.7.1.-). Catalysed by hydroxyethylthiazole kinase: thiM (BLi04052).

## Modules complete in this genome
Riboflavin biosynthesis, plants and bacteria, GTP => riboflavin/FMN/FAD (M00125)
